# Cardiolipin Biosynthesis CL(18:4(6Z,9Z,12Z,15Z)/20:4(5Z,8Z,11Z,14Z)/22:5(7Z,10Z,13Z,16Z,19Z)/18:1(9Z)) (PW303945)

Organism: Mus musculus
Category: Metabolic
Propagated by homology from PW221913

## Summary
Cardiolipin (CL) is an important component of the inner mitochondrial membrane where it constitutes about 20% of the total lipid composition. It is essential for the optimal function of numerous enzymes that are involved in mitochondrial energy metabolism (Wikipedia). Cardiolipin biosynthesis occurs mainly in the mitochondria, but there also exists an alternative synthesis route for CDP-diacylglycerol that takes place in the endoplasmic reticulum. This second route may supplement this pathway. All membrane-localized enzymes are coloured dark green in the image. First, dihydroxyacetone phosphate (or glycerone phosphate) from glycolysis is used by the cytosolic enzyme glycerol-3-phosphate dehydrogenase [NAD(+)] to synthesize sn-glycerol 3-phosphate. Second, the mitochondrial outer membrane enzyme glycerol-3-phosphate acyltransferase esterifies an acyl-group to the sn-1 position of sn-glycerol 3-phosphate to form 1-acyl-sn-glycerol 3-phosphate (lysophosphatidic acid or LPA). Third, the enzyme 1-acyl-sn-glycerol-3-phosphate acyltransferase converts LPA into phosphatidic acid (PA or 1,2-diacyl-sn-glycerol 3-phosphate) by esterifying an acyl-group to the sn-2 position of the glycerol backbone. PA is then transferred to the inner mitochondrial membrane to continue cardiolipin synthesis. Fourth, magnesium-dependent phosphatidate cytidylyltransferase catalyzes the conversion of PA into CDP-diacylglycerol. Fifth, CDP-diacylglycerol--glycerol-3-phosphate 3-phosphatidyltransferase synthesizes phosphatidylglycerophosphate (PGP). Sixth, phosphatidylglycerophosphatase and protein-tyrosine phosphatase dephosphorylates PGP to form phosphatidylglycerol (PG). Last, cardiolipin synthase catalyzes the synthesis of cardiolipin by transferring a phosphatidyl group from a second CDP-diacylglycerol to PG. It requires a divalent metal cation cofactor.

## Reactions among these elements
1. Dihydroxyacetone phosphate + NADH => Glycerol 3-phosphate + NAD; catalyst: Glycerol-3-phosphate dehydrogenase [NAD(+)], cytoplasmic (Gpd1)
2. Stearidonoyl-CoA + Glycerol 3-phosphate => Coenzyme A + LysoPA(18:4(6Z,9Z,12Z,15Z)/0:0); catalyst: Glycerol-3-phosphate acyltransferase (Gpam)
3. LysoPA(18:4(6Z,9Z,12Z,15Z)/0:0) + Arachidonyl-CoA => Coenzyme A + PA(18:4(6Z,9Z,12Z,15Z)/20:4(5Z,8Z,11Z,14Z)); catalyst: 1-Acyl-sn-glycerol-3-phosphate acyltransferase epsilon

## Proteins
Glycerol-3-phosphate dehydrogenase [NAD(+)], cytoplasmic (Gpd1, P13707); Glycerol-3-phosphate dehydrogenase [NAD(+)], cytoplasmic (Gpd1, Q5DTS5); 1-Acyl-sn-glycerol-3-phosphate acyltransferase epsilon (Agpat5, Q9D1E8); 1-acyl-sn-glycerol-3-phosphate acyltransferase epsilon (Agpat5, Q8CGN6); Phosphatidate cytidylyltransferase 2 (Cds2, Q99L43); Phosphatidate cytidylyltransferase 2 (Cds2, Q6NSU1); CDP-diacylglycerol--glycerol-3-phosphate 3-phosphatidyltransferase, mitochondrial (Pgs1, Q8BHF7); CDP-diacylglycerol--glycerol-3-phosphate 3-phosphatidyltransferase, mitochondrial (Pgs1, Q8R4R7); Phosphatidylglycerophosphatase and protein-tyrosine phosphatase 1 (Ptpmt1, Q66GT5); Phosphatidylglycerophosphatase and protein-tyrosine phosphatase 1 (Ptpmt1, Q9D622); Glycerol-3-phosphate acyltransferase; Cardiolipin synthase

## Genes in the diagram
Gpam, Crls1

## Metabolites
Arachidonyl-CoA; CDP-DG(22:5(7Z,10Z,13Z,16Z,19Z)/18:1(9Z)); Coenzyme A; Cytidine monophosphate; Cytidine triphosphate; Dihydroxyacetone phosphate; Glycerol 3-phosphate; Hydrogen Ion; LysoPA(18:4(6Z,9Z,12Z,15Z)/0:0); NAD; NADH; PA(18:4(6Z,9Z,12Z,15Z)/20:4(5Z,8Z,11Z,14Z)); PG(16:0/16:0); Phosphate; Pyrophosphate; Stearidonoyl-CoA; Water